chlorophyll a biosynthesis II in Chlamydomonas reinhardtii
Subsystem of Chlamydomonas_reinhardtii_SEED_model (Fxe/biomodels), a genome-scale metabolic model of Chlamydomonas reinhardtii. It holds 3 reactions and 2 genes.
The model file names no subsystems; reactions are grouped by the subsystem or pathway that their identifiers have in BiGG, VMH, KEGG or MetaCyc, so a group may be only a fragment of its pathway.

1. RXN-7664, EC 1.3.1.-
   NADPH + H+ + GG-chl a → NADP + dihydroGG-chl a  (stroma_0)
   Genes: Cre01.g050950.t1.2 or Cre01.g050950.t1.2_CDS

2. RXN-7665, EC 1.3.1.-
   NADPH + H+ + dihydroGG-chl a → NADP + tetrahydroGG-chl a  (stroma_0)
   Genes: Cre01.g050950.t1.2_CDS or Cre01.g050950.t1.2

3. RXN-7666, EC 1.3.1.-
   NADPH + H+ + tetrahydroGG-chl a ⇌ NADP + Chlorophyll a  (stroma_0)
   Genes: Cre01.g050950.t1.2 or Cre01.g050950.t1.2_CDS

Genes: Cre01.g050950.t1.2, Cre01.g050950.t1.2_CDS